Glycolysis / Gluconeogenesis in Azotobacter vinelandii DJ
Subsystem of Azotobacter vinelandii DJ (jmcamza/biotech-strains-gems), a genome-scale metabolic model of Azotobacter vinelandii DJ. It holds 20 reactions and 27 genes.
The model file names no subsystems; reactions are grouped by the subsystem or pathway that their identifiers have in BiGG, VMH, KEGG or MetaCyc, so a group may be only a fragment of its pathway.

1. Alcohol dehydrogenase (ethanol, NADP), EC 1.1.1.1, 1.1.1.184, 1.1.1.2
   Ethanol + Nicotinamide adenine dinucleotide phosphate <=> Acetaldehyde + H+ + Nicotinamide adenine dinucleotide phosphate - reduced  (cytosol)
   Genes: ACZ5DL_RS20125 or ACZ5DL_RS12035 or ACZ5DL_RS07015

2. Enolase, EC 4.2.1.11
   D-Glycerate 2-phosphate <=> H2O + Phosphoenolpyruvate  (cytosol)
   Genes: eno or eno or eno

3. Pyruvate kinase, EC 2.7.1.40
   ADP + H+ + Phosphoenolpyruvate => ATP + Pyruvate  (cytosol)
   Genes: pyk or pyk or pyk

4. Pyruvate dehydrogenase, EC 2.3.1.12
   Coenzyme A + Nicotinamide adenine dinucleotide + Pyruvate => Acetyl-CoA + CO2 + Nicotinamide adenine dinucleotide - reduced  (cytosol)
   Genes: lpdA and aceF and aceE

5. Phosphoenolpyruvate synthase, EC 2.7.9.2
   ATP + H2O + Pyruvate => AMP + 2 H+ + Phosphoenolpyruvate + Phosphate  (cytosol)
   Genes: ppsA

6. Fructose-bisphosphate aldolase, EC 4.1.2.13
   D-Fructose 1,6-bisphosphate <=> Dihydroxyacetone phosphate + Glyceraldehyde 3-phosphate  (cytosol)
   Genes: fba

7. Triose-phosphate isomerase, EC 5.3.1.1
   Dihydroxyacetone phosphate <=> Glyceraldehyde 3-phosphate  (cytosol)
   Genes: tpiA or tpiA

8. Glyceraldehyde-3-phosphate dehydrogenase, EC 1.2.1.59
   Glyceraldehyde 3-phosphate + Nicotinamide adenine dinucleotide + Phosphate <=> 3-Phospho-D-glyceroyl phosphate + H+ + Nicotinamide adenine dinucleotide - reduced  (cytosol)
   Genes: ACZ5DL_RS11535 or ACZ5DL_RS16850

9. Glyceraldehyde-3-phosphate dehydrogenase (NAD(P)+) (phosphorylating), EC 1.2.1.59
   3-Phospho-D-glyceroyl phosphate + H+ + Nicotinamide adenine dinucleotide phosphate - reduced => Glyceraldehyde 3-phosphate + Nicotinamide adenine dinucleotide phosphate + Phosphate  (cytosol)
   Genes: ACZ5DL_RS11535

10. Phosphoglycerate kinase, EC 2.7.2.3
   3-Phospho-D-glycerate + ATP <=> 3-Phospho-D-glyceroyl phosphate + ADP  (cytosol)
   Genes: ACZ5DL_RS20990 or tpiA

11. Fructose-bisphosphatase, EC 3.1.3.11
   D-Fructose 1,6-bisphosphate + H2O => D-Fructose 6-phosphate + Phosphate  (cytosol)
   Genes: WP_012701267.1 or ACZ5DL_RS02165

12. Glucose-6-phosphate isomerase, EC 5.3.1.9
   D-Glucose 6-phosphate <=> D-Fructose 6-phosphate  (cytosol)
   Genes: pgi

13. Hexokinase (D-glucose:ATP), EC 2.7.1.2
   ATP + D-Glucose => ADP + D-Glucose 6-phosphate + H+  (cytosol)
   Genes: ACZ5DL_RS21870 or ACZ5DL_RS21640

14. Phosphoglycerate mutase, EC 5.4.2.12
   D-Glycerate 2-phosphate <=> 3-Phospho-D-glycerate  (cytosol)
   Genes: gpmI or WP_012700406.1 or ACZ5DL_RS07590

15. 1,4-alpha-glucan branching enzyme (glycogen -> bglycogen), EC 2.4.1.18
   Glycogen => Branching glycogen  (cytosol)
   Genes: glgB

16. Glycogen phosphorylase, EC 2.4.1.1
   Branching glycogen + Phosphate => D-Glucose 1-phosphate  (cytosol)
   Genes: ACZ5DL_RS02160

17. Glucose-1-phosphate adenylyltransferase, EC 2.7.7.27
   ATP + D-Glucose 1-phosphate + H+ => ADPglucose + Diphosphate  (cytosol)

18. Glycogen synthase (ADPGlc), EC 2.4.1.21
   ADPglucose => ADP + Glycogen + H+  (cytosol)
   Genes: WP_012701068.1 or WP_012701553.1

19. Glycogen phosphorylase
   Glycogen + Phosphate => D-Glucose 1-phosphate  (cytosol)
   Genes: ACZ5DL_RS02160

20. Glycogen debranching enzyme (bglycogen -> glycogen), EC 2.4.1.18
   Branching glycogen => Glycogen  (cytosol)
   Genes: glgX

Genes: ACZ5DL_RS20125, ACZ5DL_RS12035, ACZ5DL_RS07015, eno, fba, WP_012701267.1, ACZ5DL_RS02165, ACZ5DL_RS11535, ACZ5DL_RS16850, glgB, ACZ5DL_RS02160, WP_012701068.1, WP_012701553.1, glgX, ACZ5DL_RS21870, ACZ5DL_RS21640, lpdA, aceF, aceE, pgi, ACZ5DL_RS20990, tpiA, gpmI, WP_012700406.1, ACZ5DL_RS07590, ppsA, pyk